SRR22360833_bin.1 (ParkinsonLab/Chicken_microbiome): palmitate biosynthesis I (type I fatty acid synthase)
Organism: an organism or community that the file does not name
7 reactions and 1 gene.

- H+ + NADH + But-2-enoyl-[acyl-carrier protein] => NAD + Butyryl-ACP in the cytosol. Butyryl-[acyl-carrier protein]:malonyl-CoA C-acyltransferase(decarboxylating, oxoacyl- and enoyl-reducing) (EC 1.3.1.9), encoded by k141_206472_3863_3111. KEGG R04429; MetaNetX MNXR108883.
- H+ + NADH + (2E)-Tetradecenoyl-[acp] => NAD + Myristoyl-ACP in the cytosol. Tetradecanoyl-[acyl-carrier protein]:malonyl-CoA C-acyltransferase(decarboxylating, oxoacyl- and enoyl-reducing) (EC 1.3.1.9), encoded by k141_206472_3863_3111. KEGG R04966; MetaNetX MNXR109255.
- H+ + NADH + (2E)-Dodecenoyl-[acp] => NAD + Dodecanoyl-ACP in the cytosol. Dodecanoyl-[acyl-carrier protein]:malonyl-CoA C-acyltransferase(decarboxylating, oxoacyl- and enoyl-reducing) (EC 1.3.1.9), encoded by k141_206472_3863_3111. KEGG R04724; MetaNetX MNXR109080.
- H+ + NADH + (2E)-Octenoyl-[acp] => NAD + Octanoyl-ACP in the cytosol. Octanoyl-[acyl-carrier protein]:malonyl-CoA C-acyltransferase(decarboxylating, oxoacyl- and enoyl-reducing) (EC 1.3.1.9), encoded by k141_206472_3863_3111. KEGG R04958; MetaNetX MNXR109249.
- H+ + NADH + (2E)-Hexenoyl-[acp] => NAD + Hexanoyl-ACP in the cytosol. Hexanoyl-[acyl-carrier protein]:malonyl-CoA C-acyltransferase(decarboxylating, oxoacyl- and enoyl-reducing) (EC 1.3.1.9), encoded by k141_206472_3863_3111. KEGG R04955; MetaNetX MNXR109246.
- H+ + NADH + (2E)-Decenoyl-[acp] => NAD + Decanoyl-ACP in the cytosol. Decanoyl-[acyl-carrier protein]:malonyl-CoA C-acyltransferase(decarboxylating, oxoacyl- and enoyl-reducing) (EC 1.3.1.9), encoded by k141_206472_3863_3111. KEGG R04961; MetaNetX MNXR109252.
- H+ + NADH + (2E)-Hexadecenoyl-[acp] => NAD + hexadecanoyl-acp in the cytosol. Hexadecanoyl-[acyl-carrier protein]:malonyl-CoA C-acyltransferase(decarboxylating, oxoacyl- and enoyl-reducing) (EC 1.3.1.9), encoded by k141_206472_3863_3111. KEGG R04969; MetaNetX MNXR109258.